Carbon fixation in photosynthetic organisms in Gardnerella vaginalis
Subsystem of 2702.456 (emmamglass/bacterialvaginosis_interactions), a genome-scale metabolic model of Gardnerella vaginalis. It holds 3 reactions and 3 genes.
The model file names no subsystems; reactions are grouped by the subsystem or pathway that their identifiers have in BiGG, VMH, KEGG or MetaCyc, so a group may be only a fragment of its pathway.
Identifiers like gvg:HMPREF0421_20576 are KEGG genes, often of other species, which seem to stand in for this genome's matching genes.

reaction | equation | compartment | EC | gene rule | PMID
D-fructose-6-phosphate D-erythrose-4-phosphate-lyase (adding phosphate, acetyl-phosphate-forming) | 6-O-phosphonato-beta-D-fructofuranose + Phosphate => Acetylphosphate + D-Erythrose4-phosphate + H2O | cytosol | 4.1.2.22 | gvg:HMPREF0421_20576 | -
Transketolase, Putative | D-fructose-6-phosphate + Glyceraldehyde3-phosphate <=> D-Xylulose5-phosphate + D-Erythrose4-phosphate | cytosol | 2.2.1.1 | gva:HMPREF0424_0902 | -
Sedoheptulose 1,7-Bisphosphate D-Glyceraldehyde-3-Phosphate-Lyase | Glycerone-phosphate + D-Erythrose4-phosphate <=> Sedoheptulose 1,7-bisphosphate | cytosol | 4.1.2.-, 4.1.2.13 | gva:HMPREF0424_0114 | -

Genes: gvg:HMPREF0421_20576, gva:HMPREF0424_0902, gva:HMPREF0424_0114